One subsystem of P_copri_DSM18205 (cumbof/muODE), a genome-scale metabolic model of an organism or community that the file does not name: 3 reactions and 1 gene.

1. (S)-3-Hydroxybutanoyl-CoA:NADP+ oxidoreductase, EC 1.1.1.157
   H+ + NADPH + Acetoacetyl-CoA -> NADP + (S)-3-Hydroxybutyryl-CoA  (cytosol)
   Genes: NZ_GG662010_1_110

2. (S)-3-Hydroxybutanoyl-CoA:NADP+ oxidoreductase, EC 1.1.1.157
   2 H+ + NADPH + Acetoacetyl-CoA -> NADP + 3-Hydroxybutanoyl-CoA  (cytosol)
   Genes: NZ_GG662010_1_110

3. (S)-3-hydroxyacyl-CoA:NAD+ oxidoreductase, EC 1.1.1.35
   H+ + NADH + 3-Oxoadipyl-CoA -> NAD + (3S)-3-Hydroxyadipyl-CoA  (cytosol)
   Genes: NZ_GG662010_1_110

Subsystem: PYR-TO-BUT-NADPH